One subsystem of Published model iAbaylyiV4, a genome-scale metabolic model of Acinetobacter baylyi ADP1: 2 reactions and 2 genes.
The model file names no subsystems; reactions are grouped by the subsystem or pathway that their identifiers have in BiGG, VMH, KEGG or MetaCyc, so a group may be only a fragment of its pathway.

1. 4-carboxymuconolactone decarboxylase
   2-carboxy-2,5-dihydro-5-oxofuran-2-acetate → 3-oxoadipate-enol-lactone + co2  (cytosol)
   Genes: pcaC

2. 3-carboxy-cis,cis-muconate cycloisomerase
   2-carboxy-2,5-dihydro-5-oxofuran-2-acetate ⇌ 3-carboxy-cis,cis-muconate  (cytosol)
   Genes: pcaB

Genes: pcaC, pcaB

Subsystem: protocatechuate degradation II (ortho-cleavage pathway)